Brevundimonas-naejangsanensis (paromita98/RECONSTRUCTION-OF-GENOME-SCALE-METABOLIC-MODEL): iso-bile acids biosynthesis II
Organism: Brevundimonas naejangsanensis
4 reactions.

reaction | equation | compartment | EC | gene rule | PMID
lithocholate dehydrogenase | NADP + Lithocholate ⇌ H+ + NADPH + 3-Oxo-5beta-cholanate | cytosol | 1.1.1.392 | - | -
3beta-hydroxycholanate 3-dehydrogenase (NADP+) forming isoLCA | NADP + Isolithocholate ⇌ H+ + NADPH + 3-Oxo-5beta-cholanate | cytosol | 1.1.1.393 | - | -
3alpha-hydroxycholanate dehydrogenase (NADP+) utilizing DCA | NADP + Deoxycholate ⇌ H+ + NADPH + (5beta,12alpha)-12-hydroxy-3-oxocholan-24-oate | cytosol | 1.1.1.392 | - | -
3beta-hydroxycholanate 3-dehydrogenase (NADP+) forming isoDCA | NADP + 3beta,12alpha-dihydroxy-5beta-cholan-24-oate ⇌ H+ + NADPH + (5beta,12alpha)-12-hydroxy-3-oxocholan-24-oate | cytosol | 1.1.1.393 | - | -